dTDP-L-daunosamine biosynthesis in Enterococcus faecalis V583
Subsystem of Generated by homology with MetaCyc database (JunGeng/Microbiota-D3), a genome-scale metabolic model of Enterococcus faecalis V583. It holds 3 reactions and 3 genes.

1. glucose-1-phosphate thymidylyltransferase;dTDP-glucose pyrophosphorylase, EC 2.7.7.24
   alpha-D-glucopyranose 1-phosphate + H+ + dTTP → dTDP-alpha-D-glucose + diphosphate  (system)
   Genes: NP_815856.1
   Rhea 15228; KEGG R02328

2. dTDP-glucose 4,6-dehydratase;dTDP-D-glucose 4,6-dehydratase;dTDP-glucose-4,6-dehydratase, EC 4.2.1.46
   dTDP-alpha-D-glucose → dTDP-4-dehydro-6-deoxy-alpha-D-glucopyranose + H2O  (system)
   Genes: NP_815854.1
   Rhea 17221; KEGG R06513

3. dTDP-4-dehydro-6-deoxy-alpha-D-glucose 3,5-epimerase;dTDP-4-dehydrorhamnose 3,5-epimerase;dTDP-4-keto-6-deoxyglucose 3,5-epimerase;dTDP-4-dehydro-6-deoxy-glucose-3,5-epimerase;dTDP-alpha-L-rhamnose synthase, EC 5.1.3.13
   dTDP-4-dehydro-6-deoxy-alpha-D-glucopyranose → dTDP-4-dehydro-beta-L-rhamnose  (system)
   Genes: NP_815855.1
   Rhea 16969; KEGG R06514

Genes: NP_815856.1, NP_815854.1, NP_815855.1